One subsystem of blankName (saracardoso/Metabolic_Models), a genome-scale metabolic model of Homo sapiens: 572 reactions and 55 genes (part 1 of 4).

1. uptake of 1-OH-midazolam-glucuronide into hepatocytes
   1'-OH-midazolam-glucuronide [extracellular] -> 1'-OH-midazolam-glucuronide [cytosol]
   Evidence: PMID 17498391 Closed in the default model.

2. beta oxidation of 3-S-hydroxy-pravastatin-CoA to tatranor-CoA derivative in hepatocytes, mitochondria, EC 1.3.99.-, 4.2.1.17, 1.1.1.211, 2.3.1.16
   2 CoA + 2 FAD + 2 H2O + 2 NAD+ + 3'-S-hydroxy-pravastatin-CoA -> 2 acetyl-CoA + 2 FADH2 + 2 H+ + 2 NADH + O2 + 3'-S-hydroxy-pravastatin-tetranor-CoA  (mitochondria)
   Genes: ACADVL or HADHA or HADHB
   Evidence: PMID 1680649

3. 3HPVSTETCOAitm
   3'-S-hydroxy-pravastatin-tetranor-CoA [mitochondria] <-> 3'-S-hydroxy-pravastatin-tetranor-CoA [cytosol]

4. 3HPVSTEThc
   H2O + 3'-S-hydroxy-pravastatin-tetranor-CoA -> CoA + H+ + 3'-S-hydroxy-pravastatin-tetranor  (cytosol)

5. efflux of 3-S-hydroxy-pravastatin-tetranor into bile
   ATP [cytosol] + H2O [cytosol] + 3'-S-hydroxy-pravastatin-tetranor [cytosol] -> ADP [cytosol] + H+ [cytosol] + Pi [cytosol] + 3'-S-hydroxy-pravastatin-tetranor [extracellular]
   Genes: ABCC2 or ABCB11 or ABCG2
   Evidence: PMID 16714062, 17177112 Closed in the default model.

6. exit of 3-S-hydroxy-pravastatin-tetranor into hepatic vein
   3'-S-hydroxy-pravastatin-tetranor [cytosol] <-> 3'-S-hydroxy-pravastatin-tetranor [extracellular]
   Evidence: PMID 1680649, 11192473, 9804052, 16714062, 18563955

7. formation of 3-methoxy-acetaminophen in hepatocytes
   SAM + 3-hydroxy-acetaminophen -> H+ + SAH + 3-methoxy-acetaminophen  (cytosol)
   Evidence: PMID 6705983, 3936286, 12418493 Closed in the default model.

8. sulphation of 3-methoxy-acetaminophen in hepatocytes
   PAPS + SAH + 3-methoxy-acetaminophen -> PAP + SAM + sulphate-conjugate-3-methoxy-acetaminophen  (cytosol)
   Evidence: PMID 1026559, 11215692 Closed in the default model.

9. efflux of sulphate-conjugate-3-methoxy-acetaminophen into hepatic vein
   ATP [cytosol] + H2O [cytosol] + sulphate-conjugate-3-methoxy-acetaminophen [cytosol] -> ADP [cytosol] + H+ [cytosol] + Pi [cytosol] + sulphate-conjugate-3-methoxy-acetaminophen [extracellular]
   Evidence: PMID 1026559, 11215692 Closed in the default model.

10. 3MEACMPitr
   3-methoxy-acetaminophen [cytosol] -> 3-methoxy-acetaminophen [endoplasmic reticulum] Closed in the default model.

11. glucuronidation of 3-methoxy-acetaminophen in hepatocytes, EC 2.4.1.17
   SAH + UDP-glucuronate + 3-methoxy-acetaminophen -> SAM + UDP + glucuronide-conjugate of 3-methoxy-acetaminophen  (endoplasmic reticulum)
   Genes: UGT1A6 or UGT1A9 or UGT1A1
   Evidence: PMID 1026559, 11215692 Closed in the default model.

12. efflux of 3-OH-acetaminophen into hepatic vein
   ATP [cytosol] + H2O [cytosol] + 3-hydroxy-acetaminophen [cytosol] -> ADP [cytosol] + H+ [cytosol] + Pi [cytosol] + 3-hydroxy-acetaminophen [extracellular]
   Evidence: PMID 1026559, 11215692 Closed in the default model.

13. oxidation of 3-alpha-iso-pravastatin to 5,6-epoxy-3-alpha-iso-pravastatin in hepatocytes, EC 1.14.13.-
   H+ + NADPH + O2 + 3-alpha-iso-pravastatin -> H2O + NADP+ + 5,6-epoxy-3-alpha-iso-pravastatin  (endoplasmic reticulum)
   Genes: CYP3A4
   Evidence: PMID 9929499, 1680649, 9804052, 11192474 Closed in the default model.

14. 56EPPVSitr
   5,6-epoxy-3-alpha-iso-pravastatin [endoplasmic reticulum] -> 5,6-epoxy-3-alpha-iso-pravastatin [cytosol] Closed in the default model.

15. efflux of 5,6-epoxy-3-alpha-iso-pravastatin into bile
   ATP [cytosol] + H2O [cytosol] + 5,6-epoxy-3-alpha-iso-pravastatin [cytosol] -> ADP [cytosol] + H+ [cytosol] + Pi [cytosol] + 5,6-epoxy-3-alpha-iso-pravastatin [extracellular]
   Genes: ABCC2 or ABCB11 or ABCG2
   Evidence: PMID 16714062, 17177112 Closed in the default model.

16. exit of 5,6-epoxy-3-alpha-iso-pravastatin into hepatic vein
   5,6-epoxy-3-alpha-iso-pravastatin [cytosol] -> 5,6-epoxy-3-alpha-iso-pravastatin [extracellular]
   Evidence: PMID 1680649, 11192473, 9804052, 16714062, 18563955 Closed in the default model.

17. exit of 5-hydroxy-fluvastatin-glucuronide into hepatic vein for excretion in urine
   5-hydroxy-fluvastatin-glucuronide [cytosol] -> 5-hydroxy-fluvastatin-glucuronide [extracellular]
   Evidence: PMID 8104114, 11368292 Closed in the default model.

18. conversion of 6-beta-carboxy simvastatin lactone to acid form, EC 3.1.1.2
   H2O + 6'-beta-carboxy-simvastatin-lactone form -> H+ + 6'-beta-carboxy-simvastatin-acid form  (cytosol)
   Genes: PON3
   Evidence: PMID 1976071, 9321523 Closed in the default model.

19. efflux of 6-beta-carboxy-simvastatin-acid form into bile
   ATP [cytosol] + H2O [cytosol] + 6'-beta-carboxy-simvastatin-acid form [cytosol] -> ADP [cytosol] + H+ [cytosol] + Pi [cytosol] + 6'-beta-carboxy-simvastatin-acid form [extracellular] Closed in the default model.

20. uptake of 6-beta-hydroxy-lovastatin by hepatocytes
   6'-beta-hydroxy-lovastatin lactone form [extracellular] -> 6'-beta-hydroxy-lovastatin lactone form [cytosol]
   Evidence: PMID 16714062, 19785645 Closed in the default model.

21. conversion of lactone form of 6-beta-hydroxy-lovastatin to acid form, EC 3.1.1.2
   H2O + 6'-beta-hydroxy-lovastatin lactone form -> H+ + 6'-beta-hydroxy-lovastatin-acid form  (cytosol)
   Genes: PON3
   Evidence: PMID 7905377 Closed in the default model.

22. acid catalyzed rearrangement of 6-beta-hydroxy-lovastatin-acid form
   6'-beta-hydroxy-lovastatin-acid form -> 3'-hydroxy-iso-delta-4',5'-hydroxy acid form of lovastatin  (cytosol)
   Evidence: PMID 7905377 Closed in the default model.

23. release of 3-hydroxy-iso-delta-4,5-hydroxy acid form of lovastatin into bile
   ATP [cytosol] + H2O [cytosol] + 3'-hydroxy-iso-delta-4',5'-hydroxy acid form of lovastatin [cytosol] -> ADP [cytosol] + H+ [cytosol] + Pi [cytosol] + 3'-hydroxy-iso-delta-4',5'-hydroxy acid form of lovastatin [extracellular]
   Genes: ABCB1 Closed in the default model.

24. conversion of 6-beta-hydroxy-methyl simvastatin lactone to acid form, EC 3.1.1.2
   H2O + 6'-beta-hydroxy-methyl-simvastatin-lactone form -> H+ + 6'-beta-hydroxy-methyl-simvastatin-acid form  (cytosol)
   Genes: PON3
   Evidence: PMID 1976071, 9321523 Closed in the default model.

25. efflux of 6-beta-hydroxy-methyl-simvastatin-acid into bile
   ATP [cytosol] + H2O [cytosol] + 6'-beta-hydroxy-methyl-simvastatin-acid form [cytosol] -> ADP [cytosol] + H+ [cytosol] + Pi [cytosol] + 6'-beta-hydroxy-methyl-simvastatin-acid form [extracellular] Closed in the default model.

26. uptake of 6-exomethylene-lovastatin by hepatocytes
   6'-exomethylene-lovastatin lactone form [extracellular] -> 6'-exomethylene-lovastatin lactone form [cytosol]
   Evidence: PMID 16714062, 19785645 Closed in the default model.

27. conversion of lactone form of 6-exomethylene-lovastatin to acid form, EC 3.1.1.2
   H2O + 6'-exomethylene-lovastatin lactone form -> H+ + 6'-exomethylene-lovastatin-acid form  (cytosol)
   Genes: PON3
   Evidence: PMID 9929499, 15772423, 1929403 Closed in the default model.

28. release of 6-exomethylene-lovastatin-acid form into bile
   ATP [cytosol] + H2O [cytosol] + 6'-exomethylene-lovastatin-acid form [cytosol] -> ADP [cytosol] + H+ [cytosol] + Pi [cytosol] + 6'-exomethylene-lovastatin-acid form [extracellular]
   Genes: ABCB1 Closed in the default model.

29. exit of 6-hydroxy-fluvastatin-glucuronide into hepatic vein for excretion in urine
   6-hydroxy-fluvastatin-glucuronide [cytosol] -> 6-hydroxy-fluvastatin-glucuronide [extracellular]
   Evidence: PMID 8104114, 11368292 Closed in the default model.

30. efflux of 6-hydroxy-fluvastatin into bile for excretion into faeces
   ATP [cytosol] + H2O [cytosol] + 6-hydroxy-fluvastatin [cytosol] -> ADP [cytosol] + H+ [cytosol] + Pi [cytosol] + 6-hydroxy-fluvastatin [extracellular] Closed in the default model.

31. oxidation of 3-alpha-iso-pravastatin to 7-hydroxy-3-alpha-iso-pravastatin in hepatocytes, EC 1.14.13.-
   H+ + NADPH + O2 + 3-alpha-iso-pravastatin -> H2O + NADP+ + 7-hydroxy-3-alpha-iso-pravastatin  (endoplasmic reticulum)
   Genes: CYP3A4
   Evidence: PMID 9929499, 1680649, 9804052, 11192474 Closed in the default model.

32. 7HPVSitr
   7-hydroxy-3-alpha-iso-pravastatin [endoplasmic reticulum] -> 7-hydroxy-3-alpha-iso-pravastatin [cytosol] Closed in the default model.

33. efflux of 7-hydroxy-3-alpha-iso-pravastatin into bile
   ATP [cytosol] + H2O [cytosol] + 7-hydroxy-3-alpha-iso-pravastatin [cytosol] -> ADP [cytosol] + H+ [cytosol] + Pi [cytosol] + 7-hydroxy-3-alpha-iso-pravastatin [extracellular]
   Genes: ABCC2 or ABCB11 or ABCG2
   Evidence: PMID 16714062, 17177112 Closed in the default model.

34. exit of 7-hydroxy-3-alpha-iso-pravastatin into hepatic vein
   7-hydroxy-3-alpha-iso-pravastatin [cytosol] -> 7-hydroxy-3-alpha-iso-pravastatin [extracellular]
   Evidence: PMID 1680649, 11192473, 9804052, 16714062, 18563955 Closed in the default model.

35. uptake of allopurinol by the enterocytes
   H+ [extracellular] + allopurinol [extracellular] -> H+ [cytosol] + allopurinol [cytosol]
   Genes: SLC28A3
   Evidence: PMID 17655371

36. oxidation of allopurinol to oxypurinol in hepatocytes, EC 1.17.3.2, 1.2.3.1
   H2O + O2 + allopurinol -> H2O2 + oxypurinol  (cytosol)
   Genes: AOX1 or XDH
   Evidence: PMID 17655371

37. conjugation of oxypurinol to oxypurinol-1-riboside
   oxypurinol + udp-ribose -> H+ + UDP + oxypurinol-1-riboside  (cytosol)
   Evidence: PMID 17655371 Closed in the default model.

38. release of oxypurinol-1-riboside into hepatic vein
   oxypurinol-1-riboside [cytosol] -> oxypurinol-1-riboside [extracellular]
   Evidence: PMID 17655371 Closed in the default model.

39. conjugation of oxypurinol to oxypurinol-7-riboside
   oxypurinol + udp-ribose -> H+ + UDP + oxypurinol-7-riboside  (cytosol)
   Evidence: PMID 17655371 Closed in the default model.

40. release of oxypurinol-7-riboside into hepatic vein
   oxypurinol-7-riboside [cytosol] -> oxypurinol-7-riboside [extracellular]
   Evidence: PMID 17655371 Closed in the default model.

41. uptake of oxypurinol by hepatocytes
   oxypurinol [extracellular] <-> oxypurinol [cytosol]
   Genes: SLC22A7
   Evidence: PMID 17655371

42. release of oxypurinol into portal blood
   H+ [cytosol] + oxypurinol [cytosol] -> H+ [extracellular] + oxypurinol [extracellular]
   Evidence: PMID 17655371 Closed in the default model.

43. uptake of allopurinol by the enterocytes
   Na+ [extracellular] + allopurinol [extracellular] -> Na+ [cytosol] + allopurinol [cytosol]
   Genes: SLC28A2 or SLC28A1 or SLC28A3
   Evidence: PMID 14625347, 17722647 Closed in the default model.

44. uptake of allopurinol by the hepatocytes
   allopurinol [extracellular] -> allopurinol [cytosol]
   Genes: SLC22A7
   Evidence: PMID 17655371 Closed in the default model.

45. efflux of AM1Ac-cyclosporine into hepatic vein
   AM1Ac (cyclosporine) [cytosol] -> AM1Ac (cyclosporine) [extracellular]
   Evidence: PMID 1788988, 8361996, 8595701, 3276417 Closed in the default model.

46. efflux of AM1c-glucuronide into bile
   ATP [cytosol] + H2O [cytosol] + AM1c-glucuronide (cyclosporine) [cytosol] -> ADP [cytosol] + H+ [cytosol] + Pi [cytosol] + AM1c-glucuronide (cyclosporine) [extracellular]
   Evidence: PMID 8361996, 8595701, 3276417, 1788988 Closed in the default model.

47. release of S-carboxy ibuprofen glucuronide into hepatic vein
   S-carboxy ibuprofen glucuronide [cytosol] -> S-carboxy ibuprofen glucuronide [extracellular]
   Evidence: PMID 9515184 Closed in the default model.

48. de-lactonization of cerivastatin-M31 to cerivastatin-M23 in hepatocytes
   H+ + H2O + SAH + cerivastatin-M31 -> SAM + cerivastatin-M23  (cytosol)
   Evidence: PMID 9172950, 11950779, 15801541 Closed in the default model.

49. efflux of cerivastatin-M23 into bile
   ATP [cytosol] + H2O [cytosol] + cerivastatin-M23 [cytosol] -> ADP [cytosol] + H+ [cytosol] + Pi [cytosol] + cerivastatin-M23 [extracellular]
   Genes: ABCG2 Closed in the default model.

50. exit of cerivastatin-M23 into hepatic vein
   cerivastatin-M23 [cytosol] -> cerivastatin-M23 [extracellular]
   Evidence: PMID 10976657 Closed in the default model.

51. exit of deoxy-fluvastatin-dinor into hepatic vein for excretion in urine
   deoxy-fluvastatin-dinor [cytosol] -> deoxy-fluvastatin-dinor [extracellular]
   Evidence: PMID 8104114, 11368292 Closed in the default model.

52. efflux of N-desisopropyl-fluvastatin into bile for excretion into faeces
   ATP [cytosol] + H2O [cytosol] + N-desisopropyl-fluvastatin [cytosol] -> ADP [cytosol] + H+ [cytosol] + Pi [cytosol] + N-desisopropyl-fluvastatin [extracellular] Closed in the default model.

53. efflux of 31-O-Desmethyl,19-Hydroxy,37, 39-Epoxy-tacrolimus into bile
   ATP [cytosol] + H2O [cytosol] + 31-O-Desmethyl,19-Hydroxy,37, 39-Epoxy-tacrolimus [cytosol] -> ADP [cytosol] + H+ [cytosol] + Pi [cytosol] + 31-O-Desmethyl,19-Hydroxy,37, 39-Epoxy-tacrolimus [extracellular]
   Evidence: PMID 10348790, 17965516, 12190331, 7534100 Closed in the default model.

54. exit of 31-O-Desmethyl,19-Hydroxy,37, 39-Epoxy-tacrolimus into hepatic vein
   31-O-Desmethyl,19-Hydroxy,37, 39-Epoxy-tacrolimus [cytosol] -> 31-O-Desmethyl,19-Hydroxy,37, 39-Epoxy-tacrolimus [extracellular]
   Evidence: PMID 10348790, 17965516, 12190331, 7534100 Closed in the default model.

55. exit of des-isopropyl-dihydro-fluvastatin-tetranor-glucuronide into hepatic vein for excretion in urine
   des-isopropyl-dihydro-fluvastatin-tetranor-glucuronide [cytosol] -> des-isopropyl-dihydro-fluvastatin-tetranor-glucuronide [extracellular]
   Evidence: PMID 8104114, 11368292 Closed in the default model.

56. exit of des-isopropyl-dihydro-fluvastatin-tetranor into hepatic vein for excretion in urine
   des-isopropyl-dihydro-fluvastatin-tetranor [cytosol] -> des-isopropyl-dihydro-fluvastatin-tetranor [extracellular]
   Evidence: PMID 8104114, 11368292 Closed in the default model.

57. efflux of glucuronide-conjugate of 3-methoxy-acetaminophen into hepatic vein
   ATP [cytosol] + H2O [cytosol] + glucuronide-conjugate of 3-methoxy-acetaminophen [cytosol] -> ADP [cytosol] + H+ [cytosol] + Pi [cytosol] + glucuronide-conjugate of 3-methoxy-acetaminophen [extracellular]
   Evidence: PMID 1026559, 11215692 Closed in the default model.

58. efflux of glucuronide-thiomethyl-acetaminophen conjugate into hepatic vein
   ATP [cytosol] + H2O [cytosol] + glucuronide-thiomethyl-acetaminophen conjugate [cytosol] -> ADP [cytosol] + H+ [cytosol] + Pi [cytosol] + glucuronide-thiomethyl-acetaminophen conjugate [extracellular]
   Evidence: PMID 1026559, 11215692 Closed in the default model.

59. uptake of ibuprofen-R into hepatocytes
   urate [cytosol] + ibuprofen-R [extracellular] <-> urate [extracellular] + ibuprofen-R [cytosol]
   Evidence: PMID 9918568, 21389119, 10462545, 18309312, 12883891

60. thioesterification of ibuprofen_R in hepatocytes, EC 6.2.1.3
   ATP + CoA + ibuprofen-R -> AMP + PPi + ibuprofen-CoA-R form  (cytosol)
   Genes: ACSL1
   Evidence: PMID 10725307, 1859831, 8381432, 18988084

61. chiral conversion of R to S form of iburpofen in hepatocytes, EC 5.1.99.4
   ibuprofen-CoA-R form <-> ibuprofen-CoA-S form  (cytosol)
   Genes: AMACR
   Evidence: PMID 8381432, 19949916

62. hydrolysis of ibuprofen-CoA in hepatocytes, EC 3.1.2.2, 3.1.2.27, 3.1.2.-
   H2O + ibuprofen-CoA-S form -> CoA + H+ + ibuprofen-S  (cytosol)
   Genes: ACOT8 or ACOT2 or ACOT11 or ACOT4
   Evidence: PMID 9299485 Closed in the default model.

63. biliary excretion of ibuprofen from hepatocytes
   ATP [cytosol] + H2O [cytosol] + ibuprofen-S [cytosol] -> ADP [cytosol] + H+ [cytosol] + Pi [cytosol] + ibuprofen-S [extracellular]
   Evidence: PMID 20032540 Closed in the default model.

64. uptake of ibuprofen-S into hepatocytes
   urate [cytosol] + ibuprofen-S [extracellular] -> urate [extracellular] + ibuprofen-S [cytosol]
   Evidence: PMID 9918568, 21389119, 10462545, 18309312, 12883891 Closed in the default model.

65. IBUP_Sitr
   ibuprofen-S [cytosol] -> ibuprofen-S [endoplasmic reticulum] Closed in the default model.

66. glucuronidation of ibuprofen in hepatocytes, EC 2.4.1.17
   UDP-glucuronate + ibuprofen-S -> UDP + ibuprofen acyl glucuronide  (endoplasmic reticulum)
   Genes: UGT2B7 or UGT1A9 or UGT1A3
   Evidence: PMID 21862693, 11154740, 10836148, 20926620 Closed in the default model.

67. IBUPGLUCitr
   ibuprofen acyl glucuronide [endoplasmic reticulum] -> ibuprofen acyl glucuronide [cytosol] Closed in the default model.

68. release of iboprofen acyl glucuronides into the portal blood
   ATP [cytosol] + H2O [cytosol] + ibuprofen acyl glucuronide [cytosol] -> ADP [cytosol] + H+ [cytosol] + Pi [cytosol] + ibuprofen acyl glucuronide [extracellular]
   Evidence: PMID 19889793 Closed in the default model.

69. uptake of ibuprofen acyl glucuronide into hepatocytes
   ibuprofen acyl glucuronide [extracellular] -> ibuprofen acyl glucuronide [cytosol] Closed in the default model.

70. oxidation of S-ibuprofen to 1-hydroxy ibuprofen, EC 1.14.13.-
   H+ + NADPH + O2 + ibuprofen-S -> H2O + NADP+ + 1-hydroxy S-ibuprofen  (endoplasmic reticulum)
   Genes: CYP2C9
   Evidence: PMID 12296989 Closed in the default model.

71. glucuronidation of 1-hydroxy ibuprofen, EC 2.4.1.17
   UDP-glucuronate + 1-hydroxy S-ibuprofen -> UDP + 1-hydroxy S-ibuprofen-glucuronide  (endoplasmic reticulum)
   Genes: UGT2B7 or UGT1A9 or UGT1A3
   Evidence: PMID 9515184 Closed in the default model.

72. 1HIBUPGLUitr
   1-hydroxy S-ibuprofen-glucuronide [endoplasmic reticulum] -> 1-hydroxy S-ibuprofen-glucuronide [cytosol] Closed in the default model.

73. release of 1-hydroxy S-ibuprofen-glucuronide into hepatic vein
   1-hydroxy S-ibuprofen-glucuronide [cytosol] -> 1-hydroxy S-ibuprofen-glucuronide [extracellular]
   Evidence: PMID 9515184 Closed in the default model.

74. 1HIBUP_Sitr
   1-hydroxy S-ibuprofen [endoplasmic reticulum] -> 1-hydroxy S-ibuprofen [cytosol] Closed in the default model.

75. release of 1-hydroxy-ibuprofen into hepatic vein
   1-hydroxy S-ibuprofen [cytosol] -> 1-hydroxy S-ibuprofen [extracellular]
   Evidence: PMID 9515184 Closed in the default model.

76. oxidation of S-ibuprofen to 2-hydroxy-ibuprofen in heaptocytes, EC 1.14.13.-, 1.14.14.1
   H+ + NADPH + O2 + ibuprofen-S -> H2O + NADP+ + 2-hydroxy-S-ibuprofen  (endoplasmic reticulum)
   Genes: CYP2C9 or CYP2C8 or CYP3A4 or CYP2C19
   Evidence: PMID 9296349, 12296989, 18787056 Closed in the default model.

77. glucuronidation of S-2-hydroxy ibuprofen, EC 2.4.1.17
   UDP-glucuronate + 2-hydroxy-S-ibuprofen -> UDP + 2-hydroxy S-ibuprofen-glucuronide  (endoplasmic reticulum)
   Genes: UGT2B7 or UGT1A9 or UGT1A3
   Evidence: PMID 9515184 Closed in the default model.

78. 2HIBUPGLUC_Sitr
   2-hydroxy S-ibuprofen-glucuronide [endoplasmic reticulum] -> 2-hydroxy S-ibuprofen-glucuronide [cytosol] Closed in the default model.

79. release of 2-hydroxy S-ibuprofen-glucuronide into hepatic vein
   2-hydroxy S-ibuprofen-glucuronide [cytosol] -> 2-hydroxy S-ibuprofen-glucuronide [extracellular]
   Evidence: PMID 9515184 Closed in the default model.

80. 2HIBUP_Sitr
   2-hydroxy-S-ibuprofen [endoplasmic reticulum] -> 2-hydroxy-S-ibuprofen [cytosol] Closed in the default model.

81. release of S-2-hydroxy-ibuprofen into hepatic vein
   2-hydroxy-S-ibuprofen [cytosol] -> 2-hydroxy-S-ibuprofen [extracellular]
   Evidence: PMID 9515184 Closed in the default model.

82. oxidation of S-ibuprofen to 3-hydroxy-ibuprofen in heaptocytes, EC 1.14.13.-, 1.14.14.1
   H+ + NADPH + O2 + ibuprofen-S -> H2O + NADP+ + 3-hydroxy S-ibuprofen  (endoplasmic reticulum)
   Genes: CYP2C9 or CYP2C8 or CYP3A4 or CYP2C19
   Evidence: PMID 9296349, 18787056 Closed in the default model.

83. glucuronidation of S-3-hydroxy ibuprofen, EC 2.4.1.17
   UDP-glucuronate + 3-hydroxy S-ibuprofen -> UDP + 3-hydroxy S-ibuprofen-glucuronide  (endoplasmic reticulum)
   Genes: UGT2B7 or UGT1A9 or UGT1A3
   Evidence: PMID 9515184 Closed in the default model.

84. 3HIBUPGLUC_Sitr
   3-hydroxy S-ibuprofen-glucuronide [endoplasmic reticulum] -> 3-hydroxy S-ibuprofen-glucuronide [cytosol] Closed in the default model.

85. release of 3-hydroxy S-ibuprofen-glucuronide into hepatic vein
   3-hydroxy S-ibuprofen-glucuronide [cytosol] -> 3-hydroxy S-ibuprofen-glucuronide [extracellular]
   Evidence: PMID 9515184 Closed in the default model.

86. 3HIBUP_Sitr
   3-hydroxy S-ibuprofen [endoplasmic reticulum] -> 3-hydroxy S-ibuprofen [cytosol] Closed in the default model.

87. release of S-3-hydroxy-ibuprofen into hepatic vein
   3-hydroxy S-ibuprofen [cytosol] -> 3-hydroxy S-ibuprofen [extracellular]
   Evidence: PMID 9515184 Closed in the default model.

88. oxidation of S-3-hydroxy ibuprofen to S-carboxy ibuprofen, EC 1.14.13.-
   O2 + 3-hydroxy S-ibuprofen -> H+ + H2O + S-carboxy ibuprofen  (cytosol)
   Genes: CYP2C9
   Evidence: PMID 9515184, 12296989, 9296349 Closed in the default model.

89. release of S-carboxy ibuprofen into hepatic vein
   S-carboxy ibuprofen [cytosol] -> S-carboxy ibuprofen [extracellular]
   Evidence: PMID 9515184 Closed in the default model.

90. CARIBUP_Sitr
   S-carboxy ibuprofen [cytosol] -> S-carboxy ibuprofen [endoplasmic reticulum] Closed in the default model.

91. glucuronidation of S-carboxy ibuprofen, EC 2.4.1.17
   UDP-glucuronate + S-carboxy ibuprofen -> UDP + S-carboxy ibuprofen glucuronide  (endoplasmic reticulum)
   Genes: UGT2B7 or UGT1A9 or UGT1A3
   Evidence: PMID 9515184 Closed in the default model.

92. passive diffusion of ibuprofen_S
   ibuprofen-S [extracellular] -> ibuprofen-S [cytosol]
   Evidence: PMID 20726987 Closed in the default model.

93. taurine conjugation of S-ibuprofen
   taurine + ibuprofen-CoA-S form -> CoA + H+ + taurine conjugate of S-ibuprofen  (cytosol)

94. release of taurine conjugate of S-ibuprofen into hepatic vein
   taurine conjugate of S-ibuprofen [cytosol] <-> taurine conjugate of S-ibuprofen [extracellular]
   Evidence: PMID 9515184

95. IBUP_Ritr
   ibuprofen-R [cytosol] -> ibuprofen-R [endoplasmic reticulum] Closed in the default model.

96. oxidation of R-ibuprofen to 2-hydroxy-ibuprofen in heaptocytes, EC 1.14.13.-, 1.14.14.1
   H+ + NADPH + O2 + ibuprofen-R -> H2O + NADP+ + 2-hydroxy-R-ibuprofen  (endoplasmic reticulum)
   Genes: CYP2C9 or CYP2C8 or CYP3A4 or CYP2C19
   Evidence: PMID 9296349, 18787056 Closed in the default model.

97. 2HIBUP_Ritr
   2-hydroxy-R-ibuprofen [endoplasmic reticulum] -> 2-hydroxy-R-ibuprofen [cytosol] Closed in the default model.

98. release of R-2-hydroxy-ibuprofen into hepatic vein
   2-hydroxy-R-ibuprofen [cytosol] -> 2-hydroxy-R-ibuprofen [extracellular]
   Evidence: PMID 9515184 Closed in the default model.

99. oxidation of R-ibuprofen to 3-hydroxy-ibuprofen in heaptocytes, EC 1.14.13.-, 1.14.14.1
   H+ + NADPH + O2 + ibuprofen-R -> H2O + NADP+ + 3-hydroxy R-ibuprofen  (endoplasmic reticulum)
   Genes: CYP2C9 or CYP2C8 or CYP3A4 or CYP2C19
   Evidence: PMID 9296349, 18787056 Closed in the default model.

100. 3HIBUP_Ritr
   3-hydroxy R-ibuprofen [endoplasmic reticulum] -> 3-hydroxy R-ibuprofen [cytosol] Closed in the default model.

101. release of R-3-hydroxy-ibuprofen into hepatic vein
   3-hydroxy R-ibuprofen [cytosol] -> 3-hydroxy R-ibuprofen [extracellular]
   Evidence: PMID 9515184 Closed in the default model.

102. oxidation of R-3-hydroxy ibuprofen to R-carboxy ibuprofen, EC 1.14.13.-
   O2 + 3-hydroxy R-ibuprofen -> H+ + H2O + R-carboxy ibuprofen  (cytosol)
   Genes: CYP2C9
   Evidence: PMID 9515184, 12296989, 9296349 Closed in the default model.

103. release of R-carboxy ibuprofen into hepatic vein
   R-carboxy ibuprofen [cytosol] -> R-carboxy ibuprofen [extracellular]
   Evidence: PMID 9515184 Closed in the default model.

104. passive diffusion of ibuprofen_R
   ibuprofen-R [extracellular] -> ibuprofen-R [cytosol]
   Evidence: PMID 20726987 Closed in the default model.

105. uptake of Losartan-E3174 into hepatocytes via diffusion
   Losartan-E3174/ losartan-M6 [extracellular] -> Losartan-E3174/ losartan-M6 [cytosol]
   Evidence: PMID 16029066 Closed in the default model.

106. efflux of Losartan-N1-glucuronide into hepatic vein
   Losartan-N1-glucuronide [cytosol] -> Losartan-N1-glucuronide [extracellular]
   Evidence: PMID 9918907, 16029066, 9518174, 1352222 Closed in the default model.

107. efflux of Losartan-M1 into hepatic vein
   Losartan-M1 [cytosol] -> Losartan-M1 [extracellular]
   Evidence: PMID 9918907, 16029066, 9518174, 1352222 Closed in the default model.

108. efflux of Losartan-M2 into hepatic vein
   Losartan-M2 [cytosol] -> Losartan-M2 [extracellular]
   Evidence: PMID 9918907, 16029066, 9518174, 1352222 Closed in the default model.

109. efflux of Losartan-M4 (glucuronide derivative) into hepatic vein
   Losartan-M4 (glucuronide derivative) [cytosol] -> Losartan-M4 (glucuronide derivative) [extracellular]
   Evidence: PMID 9918907, 16029066, 9518174, 1352222 Closed in the default model.

110. efflux of Losartan-M5 into hepatic vein
   Losartan-M5 [cytosol] -> Losartan-M5 [extracellular]
   Evidence: PMID 9918907, 16029066, 9518174, 1352222 Closed in the default model.

111. uptake of Losartan-N2-glucuronide / Losartan-M7 into hepatocytes via diffusion
   Losartan-N2-glucuronide / Losartan-M7 [extracellular] -> Losartan-N2-glucuronide / Losartan-M7 [cytosol]
   Evidence: PMID 16029066 Closed in the default model.

112. efflux of N-desmethyl-rosuvastatin into bile
   ATP [cytosol] + H2O [cytosol] + N-desmethyl-rosuvastatin [cytosol] -> ADP [cytosol] + H+ [cytosol] + Pi [cytosol] + N-desmethyl-rosuvastatin [extracellular]
   Genes: ABCG2 Closed in the default model.

113. oxidation of nifepine to nitropyridine metabolite in hepatocytes
   NADP+ + nifedipine -> H+ + NADPH + Nitropyridine metabolite of nifedipine  (cytosol)
   Evidence: PMID 3203042, 12814972, 3609112 Closed in the default model.

114. exit of nitropyridine metabolite of nifedipine into portal vein
   Nitropyridine metabolite of nifedipine [cytosol] -> Nitropyridine metabolite of nifedipine [extracellular]
   Evidence: PMID 3203042 Closed in the default model.

115. NFDNPYitr
   Nitropyridine metabolite of nifedipine [cytosol] -> Nitropyridine metabolite of nifedipine [endoplasmic reticulum] Closed in the default model.

116. demethylation of nitropyridine metabolite of nifedipine in hepatocytes
   SAH + Nitropyridine metabolite of nifedipine -> SAM + acid metabolite of nifedipine  (endoplasmic reticulum)
   Evidence: PMID 3203042, 12814972, 3609112 Closed in the default model.

117. oxidation of acid metabolite of nifedipine in hepatocytes, EC 1.14.13.-, 1.14.14.1
   H+ + NADPH + O2 + acid metabolite of nifedipine -> H2O + NADP+ + hydroxy metabolite of nifedipine  (endoplasmic reticulum)
   Genes: CYP3A5 or CYP3A4
   Evidence: PMID 3203042, 12814972, 3609112 Closed in the default model.

118. NFDOHitr
   hydroxy metabolite of nifedipine [endoplasmic reticulum] -> hydroxy metabolite of nifedipine [cytosol] Closed in the default model.

119. lactonization of hydroxy metabolite of nifedipine in hepatocytes
   H+ + hydroxy metabolite of nifedipine -> H2O + lactone form of nifedipine  (cytosol)
   Evidence: PMID 3203042, 12814972, 3609112 Closed in the default model.

120. exit of lactone form of nifedipine into portal vein
   lactone form of nifedipine [cytosol] -> lactone form of nifedipine [extracellular]
   Evidence: PMID 3203042 Closed in the default model.

121. exit of hydroxy metabolite of nifedipine into portal vein
   hydroxy metabolite of nifedipine [cytosol] -> hydroxy metabolite of nifedipine [extracellular]
   Evidence: PMID 3203042 Closed in the default model.

122. NFDACitr
   acid metabolite of nifedipine [endoplasmic reticulum] -> acid metabolite of nifedipine [cytosol] Closed in the default model.

123. exit of acid metabolite of nifedipine into portal vein
   acid metabolite of nifedipine [cytosol] -> acid metabolite of nifedipine [extracellular]
   Evidence: PMID 3203042 Closed in the default model.

124. efflux of pitavastatin-M3 into bile
   ATP [cytosol] + H2O [cytosol] + pitavastatin-M3 [cytosol] -> ADP [cytosol] + H+ [cytosol] + Pi [cytosol] + pitavastatin-M3 [extracellular]
   Genes: ABCG2 Closed in the default model.

125. efflux of rosuvastatin-5S-lactone into bile
   ATP [cytosol] + H2O [cytosol] + rosuvastatin-5S-lactone [cytosol] -> ADP [cytosol] + H+ [cytosol] + Pi [cytosol] + rosuvastatin-5S-lactone [extracellular]
   Genes: ABCG2 Closed in the default model.

126. conversion of lactone to open acid form of rosuvastatin, EC 3.1.1.81
   2 H2O + rosuvastatin-5S-lactone -> 2 H+ + rosuvastatin  (cytosol)
   Genes: PON3
   Evidence: PMID 14693307, 11256847, 22108655, 11950779, 15801541 Closed in the default model.

127. efflux of rosuvastatin by BCRP from the enterocytes into lumen
   ATP [cytosol] + H2O [cytosol] + rosuvastatin [cytosol] -> ADP [cytosol] + H+ [cytosol] + Pi [cytosol] + rosuvastatin [extracellular]
   Genes: ABCG2 Closed in the default model.

128. exit of rosuvastatin into hepatic vein
   rosuvastatin [cytosol] <-> rosuvastatin [extracellular]
   Evidence: PMID 11256847, 14693307

129. uptake of rosuvastatin by enterocytes
   HCO3- [cytosol] + rosuvastatin [extracellular] <-> HCO3- [extracellular] + rosuvastatin [cytosol]
   Genes: SLCO1A2 or SLCO2B1

130. uptake of 2-hydroxy-atorvastatin-acid into hepatocytes
   HCO3- [cytosol] + 2-hydroxy-atorvastatin-acid / ortho-hydroxy-atorvastatin acid [extracellular] <-> HCO3- [extracellular] + 2-hydroxy-atorvastatin-acid / ortho-hydroxy-atorvastatin acid [cytosol]
   Genes: SLCO1B1 or SLCO2B1

131. uptake of 2-hydroxy-atorvastatin-lactone into hepatocytes
   HCO3- [cytosol] + 2-hydroxy-atorvastatin-lactone / ortho-hydroxy-atorvastatin lactone [extracellular] <-> HCO3- [extracellular] + 2-hydroxy-atorvastatin-lactone / ortho-hydroxy-atorvastatin lactone [cytosol]
   Genes: SLCO1B1 or SLCO2B1

132. uptake of 3-alpha-5-beta-dihydroxy pravastatin by hepatocytes
   HCO3- [cytosol] + 3'-alpha,5'beta-dihydroxy-pravastatin / 3'-alpha5'beta6'beta-trihydroxy pravastatin [extracellular] <-> HCO3- [extracellular] + 3'-alpha,5'beta-dihydroxy-pravastatin / 3'-alpha5'beta6'beta-trihydroxy pravastatin [cytosol]
   Genes: SLCO1B1 or SLCO2B1
   Evidence: PMID 17177112

133. uptake of 3-hydroxy pravastatin by hepatocytes
   HCO3- [cytosol] + 3'-S-hydroxy-pravastatin [extracellular] <-> HCO3- [extracellular] + 3'-S-hydroxy-pravastatin [cytosol]
   Genes: SLCO1B1 or SLCO2B1
   Evidence: PMID 17177112

134. uptake of 3-alpha-iso-pravastatin by hepatocytes
   HCO3- [cytosol] + 3-alpha-iso-pravastatin [extracellular] <-> HCO3- [extracellular] + 3-alpha-iso-pravastatin [cytosol]
   Genes: SLCO1B1 or SLCO2B1
   Evidence: PMID 17177112

135. uptake of 4-hydroxy-atorvastatin-acid into hepatocytes
   HCO3- [cytosol] + 4-hydroxy-atorvastatin-acid / para-hydroxy-atorvastatin acid [extracellular] <-> HCO3- [extracellular] + 4-hydroxy-atorvastatin-acid / para-hydroxy-atorvastatin acid [cytosol]
   Genes: SLCO1B1 or SLCO2B1

136. uptake of 4-hydroxy-atorvastatin-lactone into hepatocytes
   HCO3- [cytosol] + 4-hydroxy-atorvastatin-lactone / para-hydroxy-atorvastatin lactone [extracellular] <-> HCO3- [extracellular] + 4-hydroxy-atorvastatin-lactone / para-hydroxy-atorvastatin lactone [cytosol]
   Genes: SLCO1B1 or SLCO2B1

137. uptake of 6-epi-pravastatin by hepatocytes
   HCO3- [cytosol] + 6-epipravastatin [extracellular] <-> HCO3- [extracellular] + 6-epipravastatin [cytosol]
   Genes: SLCO1B1 or SLCO2B1
   Evidence: PMID 17177112

138. uptake of atorvastatin by enterocytes
   HCO3- [cytosol] + atorvastatin-acid [extracellular] <-> HCO3- [extracellular] + atorvastatin-acid [cytosol]
   Genes: SLCO2B1

139. uptake of atorvastatin-lactone into hepatocytes
   HCO3- [cytosol] + atorvastatin-lactone [extracellular] <-> HCO3- [extracellular] + atorvastatin-lactone [cytosol]
   Genes: SLCO1B1 or SLCO2B1

140. uptake of fluvastatin by enterocytes
   HCO3- [cytosol] + fluvastatin [extracellular] <-> HCO3- [extracellular] + fluvastatin [cytosol]
   Genes: SLCO2B1

141. uptake of pitavastatin by enterocytes
   HCO3- [cytosol] + pitavastatin [extracellular] <-> HCO3- [extracellular] + pitavastatin [cytosol]
   Genes: SLCO1A2 or SLCO2B1

142. uptake of pravastatin by enterocytes
   HCO3- [cytosol] + pravastatin [extracellular] <-> HCO3- [extracellular] + pravastatin [cytosol]
   Genes: SLCO2B1
   Evidence: PMID 12724351

143. isomerization of pravastatin to 3-alpha-iso-pravastatin in hepatocytes
   pravastatin -> 3-alpha-iso-pravastatin  (cytosol)
   Evidence: PMID 9929499, 1680649, 11192473, 9804052 Closed in the default model.

Subsystem: Drug metabolism